# Cardiolipin Biosynthesis CL(18:1(9Z)/16:1(9Z)/22:5(7Z,10Z,13Z,16Z,19Z)/18:1(9Z)) (SMP0094416, PW095437)

Organism: Rattus norvegicus
Category: Metabolic

## Summary
Cardiolipin (CL) is an important component of the inner mitochondrial membrane where it constitutes about 20% of the total lipid composition. It is essential for the optimal function of numerous enzymes that are involved in mitochondrial energy metabolism (Wikipedia). Cardiolipin biosynthesis occurs mainly in the mitochondria, but there also exists an alternative synthesis route for CDP-diacylglycerol that takes place in the endoplasmic reticulum. This second route may supplement this pathway. All membrane-localized enzymes are coloured dark green in the image. First, dihydroxyacetone phosphate (or glycerone phosphate) from glycolysis is used by the cytosolic enzyme glycerol-3-phosphate dehydrogenase [NAD(+)] to synthesize sn-glycerol 3-phosphate. Second, the mitochondrial outer membrane enzyme glycerol-3-phosphate acyltransferase esterifies an acyl-group to the sn-1 position of sn-glycerol 3-phosphate to form 1-acyl-sn-glycerol 3-phosphate (lysophosphatidic acid or LPA). Third, the enzyme 1-acyl-sn-glycerol-3-phosphate acyltransferase converts LPA into phosphatidic acid (PA or 1,2-diacyl-sn-glycerol 3-phosphate) by esterifying an acyl-group to the sn-2 position of the glycerol backbone. PA is then transferred to the inner mitochondrial membrane to continue cardiolipin synthesis. Fourth, magnesium-dependent phosphatidate cytidylyltransferase catalyzes the conversion of PA into CDP-diacylglycerol. Fifth, CDP-diacylglycerol--glycerol-3-phosphate 3-phosphatidyltransferase synthesizes phosphatidylglycerophosphate (PGP). Sixth, phosphatidylglycerophosphatase and protein-tyrosine phosphatase dephosphorylates PGP to form phosphatidylglycerol (PG). Last, cardiolipin synthase catalyzes the synthesis of cardiolipin by transferring a phosphatidyl group from a second CDP-diacylglycerol to PG. It requires a divalent metal cation cofactor.

## Reactions and transport
1. NADH + Dihydroxyacetone phosphate + Hydrogen Ion => NAD + Glycerol 3-phosphate; catalysed by Glycerol-3-phosphate dehydrogenase [NAD(+)], cytoplasmic (Gpd1l)
2. Oleoyl-CoA + Glycerol 3-phosphate => Coenzyme A + LPA(18:1(9Z)/0:0); catalysed by Glycerol-3-phosphate acyltransferase 2, mitochondrial (Gpat2)
3. LPA(18:1(9Z)/0:0) + Palmitoleyl-CoA => Coenzyme A + PA(18:1(9Z)/16:1(9Z)); catalysed by 1-acylglycerol-3-phosphate O-acyltransferase 1
4. Transport: PA(18:1(9Z)/16:1(9Z)) [Mitochondrial Outer Membrane] => PA(18:1(9Z)/16:1(9Z)) [Mitochondrial Inner Membrane]
5. PA(18:1(9Z)/16:1(9Z)) + Cytidine triphosphate => CDP-DG(18:1(9Z)/16:1(9Z)) + Pyrophosphate; catalysed by Phosphatidate cytidylyltransferase (Cds2); EC 2.7.7.41
6. CDP-DG(18:1(9Z)/16:1(9Z)) + Glycerol 3-phosphate => Cytidine monophosphate + PGP(18:1(9Z)/16:1(9Z)); catalysed by CDP-diacylglycerol--glycerol-3-phosphate 3-phosphatidyltransferase (Pgs1); EC 2.7.8.5
7. PGP(18:1(9Z)/16:1(9Z)) + Water => PG(18:1(9Z)/16:1(9Z)) + Phosphate; catalysed by Phosphatidylglycerophosphatase and protein-tyrosine phosphatase 1 (Ptpmt1)
8. CDP-DG(22:5(7Z,10Z,13Z,16Z,19Z)/18:1(9Z)) + PG(18:1(9Z)/16:1(9Z)) => Cytidine monophosphate + CL(18:1(9Z)/16:1(9Z)/22:5(7Z,10Z,13Z,16Z,19Z)/18:1(9Z)); catalysed by Cardiolipin synthase (CMP-forming) (Crls1)

## Linked pathways
Glycolysis via Dihydroxyacetone phosphate

## Proteins
Phosphatidate cytidylyltransferase (Cds2, G3V8W2); Phosphatidylglycerophosphatase and protein-tyrosine phosphatase 1 (Ptpmt1, G3V7B6); CDP-diacylglycerol--glycerol-3-phosphate 3-phosphatidyltransferase (Pgs1, D4A5W8); Cardiolipin synthase (CMP-forming) (Crls1, Q5U2V5); Glycerol-3-phosphate dehydrogenase [NAD(+)] (Gpd1l, D3ZAP9); Glycerol-3-phosphate acyltransferase 2, mitochondrial (Gpat2, D3ZI76); 1-acylglycerol-3-phosphate O-acyltransferase 1

## Metabolites
CDP-DG(18:1(9Z)/16:1(9Z)); CDP-DG(22:5(7Z,10Z,13Z,16Z,19Z)/18:1(9Z)); CL(18:1(9Z)/16:1(9Z)/22:5(7Z,10Z,13Z,16Z,19Z)/18:1(9Z)); Coenzyme A; Cytidine monophosphate; Cytidine triphosphate; Dihydroxyacetone phosphate; Glycerol 3-phosphate; Hydrogen Ion; LPA(18:1(9Z)/0:0); NAD; NADH; Oleoyl-CoA; PA(18:1(9Z)/16:1(9Z)); PG(18:1(9Z)/16:1(9Z)); PGP(18:1(9Z)/16:1(9Z)); Palmitoleyl-CoA; Phosphate; Pyrophosphate; Water